iCdJ794_metdraw (csbl/Jenior_CdifficileGENRE_2021): Folate biosynthesis
Organism: Clostridioides difficile 630
13 reactions and 12 genes.
The model file names no subsystems; reactions are grouped by the subsystem or pathway that their identifiers have in BiGG, VMH, KEGG or MetaCyc, so a group may be only a fragment of its pathway.

1. chorismate:L-glutamine aminotransferase (rxn01257_c), EC 2.6.1.85
   L-Glutamine + Chorismate ⇌ L-Glutamate + ADC  (cytosol)
   Genes: 272563.8.peg.1517 or 272563.8.peg.1518

2. 7,8-dihydropteroate:L-glutamate ligase (ADP-forming) (rxn01603_c), EC 6.3.2.12, 6.3.2.17
   L-Glutamate + ATP + Dihydropteroate → ADP + Phosphate + H+ + Dihydrofolate  (cytosol)
   Genes: 272563.8.peg.3406 and 272563.8.peg.3406

3. Tetrahydrofolate:L-glutamate gamma-ligase (ADP-forming) (rxn00689_c), EC 6.3.2.17
   Tetrahydrofolate + L-Glutamate + ATP → THF-L-glutamate + H+ + ADP + Phosphate  (cytosol)
   Genes: 272563.8.peg.3406 and 272563.8.peg.3406

4. 4-amino-4-deoxychorismate pyruvate-lyase (rxn03841_c), EC 4.1.3.38
   ADC → Pyruvate + ABEE + H+  (cytosol)
   Genes: 272563.8.peg.1519

5. 2-amino-4-hydroxy-6-hydroxymethyl-7,8-dihydropteridine-diphosphate:4-aminobenzoate 2-amino-4-hydroxydihydropteridine-6-methenyltransferase (rxn02201_c), EC 2.5.1.15
   ABEE + 2-Amino-4-hydroxy-6-hydroxymethyl-7-8-dihydropteridinediphosphate → PPi + H+ + Dihydropteroate  (cytosol)
   Genes: 272563.8.peg.1522 or 272563.8.peg.1925

6. 2-amino-4-hydroxy-6-hydroxymethyl-7,8-dihydropteridine:4-aminobenzoate 2-amino-4-hydroxydihydropteridine-6-methenyltransferase (rxn02200_c), EC 2.5.1.15
   ABEE + 6-hydroxymethyl dihydropterin ⇌ Dihydropteroate + H2O  (cytosol)
   Genes: 272563.8.peg.1522 or 272563.8.peg.1925

7. GTP 8,9-hydrolase (rxn00302_c), EC 3.5.4.16
   H2O + GTP → Formamidopyrimidine nucleoside triphosphate  (cytosol)
   Genes: 272563.8.peg.1521 or (272563.8.peg.1910 or 272563.8.peg.1912)

8. formamidopyrimidine nucleoside triphosphate amidohydrolase (rxn03419_c), EC 3.5.4.16
   H2O + Formamidopyrimidine nucleoside triphosphate ⇌ H+ + Formate + 2,5-Diaminopyrimidine nucleoside triphosphate  (cytosol)
   Genes: 272563.8.peg.1521 or (272563.8.peg.1910 or 272563.8.peg.1912)

9. 2,5-Diaminopyrimidine nucleoside triphosphate mutase (rxn03421_c), EC 3.5.4.16
   2,5-Diaminopyrimidine nucleoside triphosphate ⇌ 2,5-Diamino-6-(5'-triphosphoryl-3',4'-trihydroxy-2'-oxopentyl)- amino-4-oxopyrimidine  (cytosol)
   Genes: 272563.8.peg.1521 or (272563.8.peg.1910 or 272563.8.peg.1912)

10. 2-Amino-4-hydroxy-6-(erythro-1,2,3-trihydroxypropyl) dihydropteridine triphosphate hydrolase (rxn03174_c), EC 3.5.4.16
   2,5-Diamino-6-(5'-triphosphoryl-3',4'-trihydroxy-2'-oxopentyl)- amino-4-oxopyrimidine → 7,8-Dihydroneopterin 3'-triphosphate + H2O  (cytosol)
   Genes: 272563.8.peg.1521 or (272563.8.peg.1910 or 272563.8.peg.1912)

11. 2-Amino-4-hydroxy-6-(erythro-1,2,3-trihydroxypropyl) dihydropteridine triphosphate phosphohydrolase (alkaline optimum) (rxn03167_c), EC 3.1.3.1
   7,8-Dihydroneopterin 3'-triphosphate + 3 H2O → 3 H+ + 3 Phosphate + Dihydroneopterin  (cytosol)
   Genes: test

12. 2-amino-4-hydroxy-6-(D-erythro-1,2,3-trihydroxypropyl)-7,8-dihydropteridine glycolaldehyde-lyase (rxn02504_c), EC 4.1.2.25
   Dihydroneopterin ⇌ Glycolaldehyde + 6-hydroxymethyl dihydropterin  (cytosol)
   Genes: 272563.8.peg.1523

13. ATP:2-amino-4-hydroxy-6-hydroxymethyl-7,8-dihydropteridine 6'-pyrophosphotransferase (rxn02503_c), EC 2.7.6.3
   ATP + 6-hydroxymethyl dihydropterin → 2-Amino-4-hydroxy-6-hydroxymethyl-7-8-dihydropteridinediphosphate + H+ + AMP  (cytosol)
   Genes: 272563.8.peg.1524

Genes: 272563.8.peg.1522, 272563.8.peg.1925, 272563.8.peg.1523, 272563.8.peg.1521, 272563.8.peg.1910, 272563.8.peg.1912, 272563.8.peg.1524, 272563.8.peg.1519, 272563.8.peg.1517, 272563.8.peg.1518, 272563.8.peg.3406, test